Pathway: Carbon fixation pathways in prokaryotes - Sulfitobacter sp. JL08
KEGG pathway suli00720
Organism: Sulfitobacter sp. JL08 (Prokaryotes > Bacteria > Alphaproteobacteria > Sulfitobacter)
Derived from the reference map by orthology, which does not show that the pathway is active here.
Class: Metabolism > Energy metabolism

Carbon fixation is an important pathway for autotrophs living in various environments. Plants and cyanobacteria fix CO2 as organic compounds using solar energy mainly by the reductive pentose phosphate cycle (also called Calvin cycle, Calvin-Benson cycle, or Calvin-Benson-Bassham cycle). There are, at least, five additional carbon fixation pathways known to exist in autotrophic bacteria and archaea, which differ in reducing compounds, energy source, and oxygen sensitivity of enzymes. (i) The reductive citric acid cycle (Arnon-Buchanan cycle) is found in microaerophiles and anaerobes, such as green sulfur bacteria. In one complete turn of this cycle, four molecules of CO2 are fixed by the enzymes that are sensitive to oxygen, resulting in the production of one molecule of oxaloacetate, which is itself an intermediate of the cycle. (ii) The reductive acetyl-CoA pathway (Wood-Ljungdahl pathway) is found in strictly anaerobic bacteria and archaea (Proteobacteria, Planctomycetes, Spirochaetes, and Euryarchaeota), some of which are methane-forming. A bifunctional enzyme, carbon monoxide dehydrogenase/acetyl-CoA synthase, catalyzes the reactions from CO2 to CO and from CO2 to a methyl group, and then to generate acetyl-CoA. (iii) The 3-hydroxypropionate bicycle is found in some green non-sulphur bacteria of the family Chloroflexaceae. In one complete turn of this bicycle, three molecules of bicarbonate are converted into one molecule of pyruvate. In addition, this bicycle provides the secondary benefit of useful intermediates for biosynthesis: acetyl-CoA, glyoxylate, and succinyl-CoA. (iv) The hydroxypropionate-hydroxybutyrate cycle is found in aerobic Crenarchaeota, Acidianus, Metallosphaera, and Sulfolobales. Some of the intermediates and the carboxylation reactions are the same as in the 3-hydroxypropionate bicycle. One complete turn of this cycle generates two molecules of acetyl-CoA, one of which is reutilized in the the cycle and the other is removed for cell material biosynthesis. (v) The dicarboxylate-hydroxybutyrate cycle was named after its intermediates: succinate (a kind of dicarboxylate) and hydroxybutyrate. This cycle has been found only in Ignicoccus hospitals, a strictly anaerobic hyperthermophilic archaea. Recent genome study suggests that this cycle may exist in Desulfurococcales (to which Ignicoccus belongs) and Thermoproteales (a taxon close to the origin of archaea). The first half of the cycle, from acetyl-CoA to succinate-CoA, corresponds to the reductive citric acid cycle and the latter half of the cycle, from succinate-CoA to two molecules of acetyl-CoA, corresponds to the hydroxypropionate-hydroxybutyrate cycle.

Phosphate acetyltransferase-acetate kinase pathway, acetyl-CoA => acetate (module M00579, complete in this genome):
1) Acetyl-CoA <=> Acetyl phosphate. Acetyl-CoA + Orthophosphate <=> CoA + Acetyl phosphate (R00230, EC 2.3.1.8). Catalysed by phosphate acetyltransferase: pta (C1J05_19095).
2) Acetyl phosphate <=> Acetate. ATP + Acetate <=> ADP + Acetyl phosphate (R00315, EC 2.7.2.1). Catalysed by acetate kinase: C1J05_03455.

3-Hydroxypropionate bi-cycle (module M00376, partly present):
1) Acetyl-CoA => Malonyl-CoA. ATP + Acetyl-CoA + HCO3- <=> ADP + Orthophosphate + Malonyl-CoA (R00742, EC 6.4.1.2). Catalysed by acetyl-CoA carboxylase, biotin carboxylase subunit: accC (C1J05_07955); acetyl-CoA carboxylase carboxyl transferase subunit alpha: C1J05_16225; acetyl-CoA carboxylase carboxyl transferase subunit beta: C1J05_16515; acetyl-CoA carboxylase biotin carboxyl carrier protein: accB (C1J05_07960).
2) Malonyl-CoA => 3-Oxopropanoate. Reaction R00740. No gene is listed for this step.
3) 3-Oxopropanoate => 3-Hydroxypropanoate. Reaction R09289. No gene is listed for this step.
4) 3-Hydroxypropanoate => 3-Hydroxypropionyl-CoA. Reaction R09286. No gene is listed for this step.
5) 3-Hydroxypropionyl-CoA => Propenoyl-CoA. Reaction R03045. No gene is listed for this step.
6) Propenoyl-CoA => Propanoyl-CoA. Reaction R00919. No gene is listed for this step.
7) Propanoyl-CoA => (S)-Methylmalonyl-CoA. Reaction R01859. No gene is listed for this step.
8) (S)-Methylmalonyl-CoA => (R)-Methylmalonyl-CoA. (R)-Methylmalonyl-CoA <=> (S)-Methylmalonyl-CoA (R02765, EC 5.1.99.1). Catalysed by methylmalonyl-CoA/ethylmalonyl-CoA epimerase: mce (C1J05_16590).
9) (R)-Methylmalonyl-CoA <=> Succinyl-CoA (R00833, EC 5.4.99.2). Catalysed by methylmalonyl-CoA mutase: C1J05_05045.
10) Succinyl-CoA => Succinate. Reaction R00406. No gene is listed for this step.
11) Succinate <=> Fumarate. Quinone + Succinate <=> Hydroquinone + Fumarate (R02164, EC 1.3.5.1). Catalysed by succinate dehydrogenase flavoprotein subunit: C1J05_18070; succinate dehydrogenase iron-sulfur subunit: C1J05_18055; succinate dehydrogenase cytochrome b subunit: sdhC (C1J05_18080); succinate dehydrogenase membrane anchor subunit: sdhD (C1J05_18075); succinate dehydrogenase flavoprotein subunit: C1J05_16295; succinate dehydrogenase iron-sulfur subunit: C1J05_16280; succinate dehydrogenase subunit C: C1J05_16285; succinate dehydrogenase subunit D: sdhC (C1J05_16290).
12) Fumarate <=> (S)-Malate. (S)-Malate <=> Fumarate + H2O (R01082, EC 4.2.1.2). Catalysed by fumarate hydratase, class II: fumC (C1J05_10945).
13) (S)-Malate => L-Malyl-CoA. Reaction R00406. No gene is listed for this step.
14) L-Malyl-CoA <=> Acetyl-CoA + Glyoxylate (R00473, EC 4.1.3.24). Catalysed by malyl-CoA/(S)-citramalyl-CoA lyase: C1J05_00980.
15) From the product of step 6: Propanoyl-CoA => L-erythro-3-Methylmalyl-CoA. Propanoyl-CoA + Glyoxylate <=> L-erythro-3-Methylmalyl-CoA (R00934, EC 4.1.3.24). Catalysed by malyl-CoA/(S)-citramalyl-CoA lyase: C1J05_00980.
16) L-erythro-3-Methylmalyl-CoA => 2-Methylfumaryl-CoA. L-erythro-3-Methylmalyl-CoA <=> 2-Methylfumaryl-CoA + H2O (R05076, EC 4.2.1.148). Catalysed by 2-methylfumaryl-CoA hydratase: C1J05_18095.
17) 2-Methylfumaryl-CoA => 3-Methylfumaryl-CoA. Reaction R09283. No gene is listed for this step.
18) 3-Methylfumaryl-CoA => (3S)-Citramalyl-CoA. 3-Methylfumaryl-CoA + H2O <=> (3S)-Citramalyl-CoA (R09282, EC 4.2.1.153). Catalysed by 3-methylfumaryl-CoA hydratase: C1J05_19140.
19) (3S)-Citramalyl-CoA <=> Acetyl-CoA + Pyruvate (R00237, EC 4.1.3.25). Catalysed by malyl-CoA/(S)-citramalyl-CoA lyase: C1J05_00980.

Reductive citrate cycle (Arnon-Buchanan cycle) (module M00173, partly present):
1) Acetyl-CoA => Pyruvate. Reaction R01196 or R10866. No gene is listed for this step.
2) Pyruvate => Phosphoenolpyruvate. ATP + Pyruvate + Orthophosphate <=> AMP + Phosphoenolpyruvate + Diphosphate (R00206, EC 2.7.9.1). Catalysed by pyruvate, orthophosphate dikinase: C1J05_05680.
3) Phosphoenolpyruvate => Oxaloacetate. Reaction R00345. No gene is listed for this step.
Alternative to steps 2-3: Pyruvate => Oxaloacetate. ATP + Pyruvate + HCO3- <=> ADP + Orthophosphate + Oxaloacetate (R00344, EC 6.4.1.1). Catalysed by pyruvate carboxylase: C1J05_13750.
4) Oxaloacetate => (S)-Malate. (S)-Malate + NAD+ <=> Oxaloacetate + NADH + H+ (R00342, EC 1.1.1.37). Catalysed by malate dehydrogenase: mdh (C1J05_18125).
5) (S)-Malate <=> Fumarate. Reaction R01082 (fumC), as in step 12 of module M00376.
6) Fumarate <=> Succinate. Reaction R02164 (C1J05_18070, C1J05_18055, sdhC, sdhD, C1J05_16295, C1J05_16280, C1J05_16285), as in step 11 of module M00376.
7) Succinate => Succinyl-CoA. ATP + Succinate + CoA <=> ADP + Orthophosphate + Succinyl-CoA (R00405, EC 6.2.1.5). Catalysed by succinyl-CoA synthetase alpha subunit: C1J05_18135; succinyl-CoA synthetase beta subunit: C1J05_18130.
8) Succinyl-CoA => 2-Oxoglutarate. Reaction R01197. No gene is listed for this step.
9) 2-Oxoglutarate => Isocitrate. Isocitrate + NADP+ <=> 2-Oxoglutarate + CO2 + NADPH + H+ (R00267, EC 1.1.1.42). Catalysed by isocitrate dehydrogenase: C1J05_10480.
10) Isocitrate => cis-Aconitate. Isocitrate <=> cis-Aconitate + H2O (R01900, EC 4.2.1.3). Catalysed by aconitate hydratase A / 2-methylisocitrate dehydratase: acnA (C1J05_08495).
11) cis-Aconitate => Citrate. Citrate <=> cis-Aconitate + H2O (R01325, EC 4.2.1.3). Catalysed by aconitate hydratase A / 2-methylisocitrate dehydratase: acnA.
12) Citrate => (3S)-Citryl-CoA. Reaction R01322. No gene is listed for this step.
13) (3S)-Citryl-CoA => Oxaloacetate + Acetyl-CoA. Reaction R00354. No gene is listed for this step.

Further reactions:
Acetoacetyl-CoA => Acetyl-CoA. 2 Acetyl-CoA <=> CoA + Acetoacetyl-CoA (R00238, EC 2.3.1.9). Catalysed by acetyl-CoA C-acetyltransferase: C1J05_21050, C1J05_18935, C1J05_18245, C1J05_00570, C1J05_15960.
Formate + Tetrahydrofolate => 10-Formyltetrahydrofolate. Tetrahydrofolate + Formate + ATP <=> ADP + Orthophosphate + 10-Formyltetrahydrofolate (R00943, EC 6.3.4.3). Catalysed by formate--tetrahydrofolate ligase: C1J05_15400.
10-Formyltetrahydrofolate => 5,10-Methenyltetrahydrofolate. 5,10-Methenyltetrahydrofolate + H2O <=> 10-Formyltetrahydrofolate + H+ (R01655, EC 3.5.4.9). Catalysed by methylenetetrahydrofolate dehydrogenase (NADP+) / methenyltetrahydrofolate cyclohydrolase: C1J05_15395.
5,10-Methenyltetrahydrofolate => 5,10-Methylenetetrahydrofolate. 5,10-Methylenetetrahydrofolate + NADP+ <=> 5,10-Methenyltetrahydrofolate + NADPH (R01220, EC 1.5.1.5). Catalysed by methylenetetrahydrofolate dehydrogenase (NADP+) / methenyltetrahydrofolate cyclohydrolase: C1J05_15395.
5,10-Methylenetetrahydrofolate => 5-Methyltetrahydrofolate. 5-Methyltetrahydrofolate + NAD+ <=> 5,10-Methylenetetrahydrofolate + NADH + H+ (R07168, EC 1.5.1.54). Catalysed by methylenetetrahydrofolate reductase (NADH): C1J05_09930, metF (C1J05_14835).
Acetate => Acetyl-CoA. ATP + Acetate + CoA <=> AMP + Diphosphate + Acetyl-CoA (R00235, EC 6.2.1.1). Catalysed by acetyl-CoA synthetase: acs (C1J05_08165), C1J05_05895, C1J05_13385, acs (C1J05_07435).

Modules complete in this genome:
Phosphate acetyltransferase-acetate kinase pathway, acetyl-CoA => acetate (M00579)
